Pathway: Teichoic acid biosynthesis - Blochmannia endosymbiont of Camponotus (Colobopsis) obliquus 757
KEGG pathway ben00552
Organism: Blochmannia endosymbiont of Camponotus (Colobopsis) obliquus 757 (Prokaryotes > Bacteria > Enterobacteria > Blochmanniella)
Derived from the reference map by orthology, which does not show that the pathway is active here.
Class: Metabolism > Glycan biosynthesis and metabolism

[Reactions]
  di-trans,poly-cis-Undecaprenyl diphosphate => di-trans,poly-cis-Undecaprenyl phosphate. di-trans,poly-cis-Undecaprenyl diphosphate + H2O <=> di-trans,poly-cis-Undecaprenyl phosphate + Orthophosphate (R05627, EC 3.6.1.27). Catalysed by undecaprenyl-diphosphatase: uppP (BOBLI757_062).
